Galactose metabolism in an organism or community that the file does not name
Subsystem of allOutput (diCenzo-GC/S_meliloti_pSymA_swapping), a genome-scale metabolic model of an organism or community that the file does not name. It holds 16 reactions and 24 genes.
The model file names no subsystems; reactions are grouped by the subsystem or pathway that their identifiers have in BiGG, VMH, KEGG or MetaCyc, so a group may be only a fragment of its pathway.

- ATP + D-Tagatose => ADP + D-Tagatose 6-phosphate in the cytosol. ATP:D-tagatose 6-phosphotransferase (EC 2.7.1.101), encoded by Annotated_BL225C.CDS.12446.
- ATP + D-Tagatose 6-phosphate => ADP + D-Tagatose 1,6-biphosphate in the cytosol. ATP:D-tagatose-6-phosphate 1-phosphotransferase (EC 2.7.1.11, 2.7.1.144, 2.7.1.56), encoded by Annotated_BL225C.CDS.12446.
- D-Tagatose 1,6-biphosphate <=> Glycerone-phosphate + Glyceraldehyde3-phosphate in the cytosol. D-Tagatose 1,6-bisphosphate triosephosphate lyase (EC 4.1.2.40), encoded by Annotated_BL225C.CDS.12447.
- 2-Dehydro-3-deoxy-D-galactonate 6-phosphate <=> Pyruvate + Glyceraldehyde3-phosphate in the cytosol. 2-Dehydro-3-deoxy-D-galactonate-6-phosphate (EC 4.1.2.21, 4.1.2.55), encoded by Annotated_BL225C.CDS.7581.
- NAD + Galactitol 1-phosphate <=> NADH + H+ + D-Tagatose 6-phosphate in the cytosol. Galactitol-1-phosphate:NAD oxidoreductase (EC 1.1.1.-, 1.1.1.251), encoded by Annotated_BL225C.CDS.12256.
- H2O + D-Galactosamine 6-phosphate => NH3 + D-Tagatose 6-phosphate in the cytosol. Glucosamine-6-phosphate isomerse (EC 5.3.1.-), encoded by Annotated_BL225C.CDS.12666.
- UDP-glucose <=> UDP-galactose in the cytosol. UDPglucose 4-epimerase (EC 5.1.3.2), encoded by (Annotated_BL225C.CDS.12333 or Annotated_BL225C.CDS.7323 or Annotated_BL225C.CDS.11360 or Annotated_BL225C.CDS.8106 or Annotated_BL225C.CDS.10349 or Annotated_BL225C.CDS.10590 or Annotated_BL225C.CDS.12932 or Annotated_BL225C.CDS.12740 or Annotated_BL225C.CDS.12656 or Annotated_BL225C.CDS.9711) or (Annotated_BL225C.CDS.10655).
- UDP-galactose <=> UDP-D-galacto-1,4-furanose in the cytosol. UDP-D-galactopyranose furanomutase (EC 5.4.99.9), encoded by Annotated_BL225C.CDS.11148.
- H2O + Stachyose <=> Galactose + Melitose in the cytosol. Stachyose galactohydrolase (EC 3.2.1.22), encoded by Annotated_BL225C.CDS.13380.
- NADP + Galactose <=> NADPH + H+ + D-Galactono-1,4-lactone in the cytosol. D-Galactose:NADP+ 1-oxidoreductase (EC 1.1.1.120, 1.1.1.359, 1.1.1.360), encoded by Annotated_BL225C.CDS.7923 or Annotated_BL225C.CDS.7583.
- H2O + D-Galactono-1,4-lactone <=> H+ + D-Galactonate in the cytosol. D-Galactono-1,4-lactone lactonate (EC 3.1.1.25), encoded by Annotated_BL225C.CDS.7580.
- D-Galactonate => H2O + 2-Dehydro-3-deoxy-D-galactonate in the cytosol. D-Galactonate hydro-lyase (EC 4.2.1.6), encoded by Annotated_BL225C.CDS.7579.
- ATP + 2-Dehydro-3-deoxy-D-galactonate <=> ADP + 2-Dehydro-3-deoxy-D-galactonate 6-phosphate in the cytosol. ATP:2-dehydro-3-deoxy-galactonokinase (EC 2.7.1.178, 2.7.1.58), encoded by Annotated_BL225C.CDS.7582.
- H2O + Melibiose <=> D-Glucose + Galactose in the cytosol. Melibiose galactohydrolase (EC 3.2.1.22), encoded by Annotated_BL225C.CDS.13380.
- H2O + Melitose <=> Sucrose + Galactose in the cytosol. Raffinose galactohydrolase (EC 3.2.1.22), encoded by Annotated_BL225C.CDS.13380.
- H2O + Manninotriose => Galactose + Melibiose in the cytosol. rxn03838 (EC 3.2.1.22), encoded by Annotated_BL225C.CDS.13380 or Annotated_BL225C.CDS.13385.